Metabolic pathways - Dactylococcopsis salina (part 2 of 3)
KEGG pathway dsl01100
Organism: Dactylococcopsis salina (Prokaryotes > Bacteria > Cyanobacteriota > Dactylococcopsis)
Derived from the reference map by orthology, which does not show that the pathway is active here.
Only part of this genome's gene assignments is listed here.

Glycogen degradation, glycogen => glucose-6P (module M00855, partly present)
Step 2: D-Glucose 1-phosphate <=> D-Glucose 6-phosphate (R08639, EC 5.4.2.2). Catalysed by phosphoglucomutase: Dacsa_2418.

Further reactions
  3-Oxopropanoate <=> 3-Hydroxypropanoate. 3-Hydroxypropanoate + NADP+ <=> 3-Oxopropanoate + NADPH + H+ (R09289, EC 1.1.1.-). Catalysed by 3-hydroxy acid dehydrogenase / malonic semialdehyde reductase: Dacsa_3298.
  Acetaldehyde <=> Acetyl-CoA. Acetaldehyde + CoA + NAD+ <=> Acetyl-CoA + NADH + H+ (R00228, EC 1.2.1.10). Catalysed by acetaldehyde dehydrogenase / alcohol dehydrogenase: Dacsa_1752.
  2-Oxoglutarate <=> L-Glutamate. L-Glutamate + NADP+ + H2O <=> 2-Oxoglutarate + Ammonia + NADPH + H+ (R00248, EC 1.4.1.4). Catalysed by glutamate dehydrogenase (NADP+): Dacsa_2596.
  7,8-Dihydroneopterin <=> 6-(Hydroxymethyl)-7,8-dihydropterin. 7,8-Dihydroneopterin <=> Glycolaldehyde + 6-(Hydroxymethyl)-7,8-dihydropterin (R03504, EC 4.1.2.25). Catalysed by 7,8-dihydroneopterin aldolase/epimerase/oxygenase: Dacsa_2497.
  6-(Hydroxymethyl)-7,8-dihydropterin <=> 6-Hydroxymethyl-7,8-dihydropterin diphosphate. ATP + 6-(Hydroxymethyl)-7,8-dihydropterin <=> AMP + 6-Hydroxymethyl-7,8-dihydropterin diphosphate (R03503, EC 2.7.6.3). Catalysed by 2-amino-4-hydroxy-6-hydroxymethyldihydropteridine diphosphokinase: Dacsa_1396.
  Dihydropteroate <=> Dihydrofolate. ATP + Dihydropteroate + L-Glutamate <=> ADP + Orthophosphate + Dihydrofolate (R02237, EC 6.3.2.12, 6.3.2.17). Catalysed by dihydrofolate synthase / folylpolyglutamate synthase: Dacsa_0029.
  2-Hydroxy-3-keto-5-methylthiopentenyl-1-phosphate <=> 1,2-Dihydroxy-5-(methylthio)pent-1-en-3-one. 2-Hydroxy-3-keto-5-methylthiopentenyl-1-phosphate + H2O <=> 1,2-Dihydroxy-5-(methylthio)pent-1-en-3-one + Orthophosphate (R07394, EC 3.1.3.87). Catalysed by 2-hydroxy-3-keto-5-methylthiopentenyl-1-phosphate phosphatase: Dacsa_0358.
  Uroporphyrinogen III <=> Precorrin 2. 2 S-Adenosyl-L-methionine + Uroporphyrinogen III <=> 2 S-Adenosyl-L-homocysteine + Precorrin 2 (R03194, EC 2.1.1.107). Catalysed by uroporphyrin-III C-methyltransferase: Dacsa_2932.
  Cobalt-precorrin 8 <=> Cobyrinate (R05814, EC 5.4.99.60). Catalysed by precorrin-8X/cobalt-precorrin-8 methylmutase: Dacsa_0662, Dacsa_0848.
  5'-Phosphoribosyl-N-formylglycinamide <=> 2-(Formamido)-N1-(5'-phosphoribosyl)acetamidine. ATP + 5'-Phosphoribosyl-N-formylglycinamide + L-Glutamine + H2O <=> ADP + Orthophosphate + 2-(Formamido)-N1-(5'-phosphoribosyl)acetamidine + L-Glutamate (R04463, EC 6.3.5.3). Catalysed by phosphoribosylformylglycinamidine synthase subunit PurQ / glutaminase: Dacsa_0453; phosphoribosylformylglycinamidine synthase subunit PurL: Dacsa_0882.
  Geranylgeranyl diphosphate <=> Prephytoene diphosphate. 2 Geranylgeranyl diphosphate <=> Diphosphate + Prephytoene diphosphate (R02065, EC 2.5.1.32). Catalysed by 15-cis-phytoene synthase: Dacsa_1460.
  Prephytoene diphosphate <=> 15-cis-Phytoene. Prephytoene diphosphate <=> Diphosphate + 15-cis-Phytoene (R04218, EC 2.5.1.32). Catalysed by 15-cis-phytoene synthase: Dacsa_1460.
  7,9,7',9'-tetracis-Lycopene <=> Lycopene (R07512, EC 5.2.1.13). Catalysed by prolycopene isomerase: Dacsa_1002.
  (R)-2,3-Dihydroxy-3-methylbutanoate <=> 3-Methyl-2-oxobutanoic acid. (R)-2,3-Dihydroxy-3-methylbutanoate <=> 3-Methyl-2-oxobutanoic acid + H2O (R04441, EC 4.2.1.9). Catalysed by dihydroxy-acid dehydratase: Dacsa_1287.
  (R)-2,3-Dihydroxy-3-methylpentanoate <=> (S)-3-Methyl-2-oxopentanoic acid. (R)-2,3-Dihydroxy-3-methylpentanoate <=> (S)-3-Methyl-2-oxopentanoic acid + H2O (R05070, EC 4.2.1.9). Catalysed by dihydroxy-acid dehydratase: Dacsa_1287.
  (S)-3-Methyl-2-oxopentanoic acid <=> L-Isoleucine. L-Isoleucine + 2-Oxoglutarate <=> (S)-3-Methyl-2-oxopentanoic acid + L-Glutamate (R02199, EC 2.6.1.42). Catalysed by branched-chain amino acid aminotransferase: Dacsa_3080.
  Chorismate <=> Isochorismate (R01717, EC 5.4.4.2). Catalysed by menaquinone-specific isochorismate synthase: Dacsa_0078.
  2-Succinylbenzoate <=> 2-Succinylbenzoyl-CoA. ATP + 2-Succinylbenzoate + CoA <=> AMP + Diphosphate + 2-Succinylbenzoyl-CoA (R04030, EC 6.2.1.26). Catalysed by o-succinylbenzoate---CoA ligase: Dacsa_0758.
  1,4-Dihydroxy-2-naphthoyl-CoA <=> 1,4-Dihydroxy-2-naphthoate. 1,4-Dihydroxy-2-naphthoyl-CoA + H2O <=> 1,4-Dihydroxy-2-naphthoate + CoA (R07262, EC 3.1.2.28). Catalysed by 1,4-dihydroxy-2-naphthoyl-CoA hydrolase: Dacsa_2808.
  Precorrin 8X <=> Hydrogenobyrinate (R05177, EC 5.4.99.61). Catalysed by precorrin-8X/cobalt-precorrin-8 methylmutase: Dacsa_0662, Dacsa_0848.
  5-Phospho-alpha-D-ribose 1-diphosphate <=> 1-(5-Phospho-D-ribosyl)-ATP. 1-(5-Phospho-D-ribosyl)-ATP + Diphosphate <=> ATP + 5-Phospho-alpha-D-ribose 1-diphosphate (R01071, EC 2.4.2.17). Catalysed by ATP phosphoribosyltransferase: Dacsa_3580; ATP phosphoribosyltransferase regulatory subunit: Dacsa_1089.
  1-(5-Phospho-D-ribosyl)-ATP <=> Phosphoribosyl-AMP. 1-(5-Phospho-D-ribosyl)-ATP + H2O <=> Phosphoribosyl-AMP + Diphosphate (R04035, EC 3.6.1.31). Catalysed by phosphoribosyl-AMP cyclohydrolase / phosphoribosyl-ATP pyrophosphohydrolase: Dacsa_2174.
  Phosphoribosyl-AMP <=> 5-(5-Phospho-D-ribosylaminoformimino)-1-(5-phosphoribosyl)-imidazole-4-carboxamide. Phosphoribosyl-AMP + H2O <=> 5-(5-Phospho-D-ribosylaminoformimino)-1-(5-phosphoribosyl)-imidazole-4-carboxamide (R04037, EC 3.5.4.19). Catalysed by phosphoribosyl-AMP cyclohydrolase / phosphoribosyl-ATP pyrophosphohydrolase: Dacsa_2174.
  (S)-4-Amino-5-oxopentanoate <=> 5-Aminolevulinate. 5-Aminolevulinate <=> (S)-4-Amino-5-oxopentanoate (R02272, EC 5.4.3.8). Catalysed by glutamate-1-semialdehyde 2,1-aminomutase: Dacsa_3449.
  Coproporphyrinogen III <=> Protoporphyrinogen IX. Coproporphyrinogen III + 2 S-Adenosyl-L-methionine <=> Protoporphyrinogen IX + 2 CO2 + 2 L-Methionine + 2 5'-Deoxyadenosine (R06895, EC 1.3.98.3). Catalysed by oxygen-independent coproporphyrinogen III oxidase: Dacsa_1978.
  Glycolate + Oxygen <=> Glyoxylate + Hydrogen peroxide (R00475, EC 1.1.3.15). Catalysed by glycolate dehydrogenase FAD-linked subunit: Dacsa_0055.
  D-Glycerate <=> 3-Phospho-D-glycerate. ATP + D-Glycerate <=> ADP + 3-Phospho-D-glycerate (R01514, EC 2.7.1.31). Catalysed by D-glycerate 3-kinase: Dacsa_1478.
  Riboflavin <=> FMN. ATP + Riboflavin <=> ADP + FMN (R00549, EC 2.7.1.26). Catalysed by riboflavin kinase / FMN adenylyltransferase: Dacsa_2457.
  FMN <=> FAD. ATP + FMN <=> Diphosphate + FAD (R00161, EC 2.7.7.2). Catalysed by riboflavin kinase / FMN adenylyltransferase: Dacsa_2457.
  Thiamin monophosphate <=> Thiamin diphosphate. ATP + Thiamin monophosphate <=> ADP + Thiamin diphosphate (R00617, EC 2.7.4.16). Catalysed by thiamine-monophosphate kinase: Dacsa_2535.
  4-Hydroxy-3-polyprenylbenzoate <=> 2-Polyprenylphenol. 2-Polyprenylphenol + CO2 <=> 4-Hydroxy-3-polyprenylbenzoate (R04985, EC 4.1.1.98). Catalysed by 4-hydroxy-3-polyprenylbenzoate decarboxylase: Dacsa_3505.
  N-Succinyl-2-L-amino-6-oxoheptanedioate <=> N-Succinyl-LL-2,6-diaminoheptanedioate. N-Succinyl-LL-2,6-diaminoheptanedioate + 2-Oxoglutarate <=> N-Succinyl-2-L-amino-6-oxoheptanedioate + L-Glutamate (R04475, EC 2.6.1.17). Catalysed by acetylornithine/N-succinyldiaminopimelate aminotransferase: Dacsa_0803.
  Adenosyl cobyrinate a,c diamide <=> Adenosyl cobyrinate hexaamide. Adenosyl cobyrinate a,c diamide + 4 L-Glutamine + 4 ATP + 4 H2O <=> Adenosyl cobyrinate hexaamide + 4 L-Glutamate + 4 Orthophosphate + 4 ADP (R05225, EC 6.3.5.10). Catalysed by adenosylcobyric acid synthase: Dacsa_2372.
  Adenosyl cobinamide <=> Adenosyl cobinamide phosphate. Adenosyl cobinamide + ATP <=> Adenosyl cobinamide phosphate + ADP (R05221, EC 2.7.1.156). Catalysed by adenosylcobinamide kinase / adenosylcobinamide-phosphate guanylyltransferase: Dacsa_2463.
  Adenosyl cobinamide <=> Adenosyl cobinamide phosphate. Adenosyl cobinamide + GTP <=> Adenosyl cobinamide phosphate + GDP (R06558, EC 2.7.1.156). Catalysed by adenosylcobinamide kinase / adenosylcobinamide-phosphate guanylyltransferase: Dacsa_2463.
  Adenosyl cobinamide phosphate <=> Adenosine-GDP-cobinamide. Adenosyl cobinamide phosphate + GTP <=> Adenosine-GDP-cobinamide + Diphosphate (R05222, EC 2.7.7.62). Catalysed by adenosylcobinamide kinase / adenosylcobinamide-phosphate guanylyltransferase: Dacsa_2463.
  L-Leucine <=> 4-Methyl-2-oxopentanoate. L-Leucine + 2-Oxoglutarate <=> 4-Methyl-2-oxopentanoate + L-Glutamate (R01090, EC 2.6.1.42). Catalysed by branched-chain amino acid aminotransferase: Dacsa_3080.
  Enzyme N6-(dihydrolipoyl)lysine <=> Enzyme N6-(lipoyl)lysine. Enzyme N6-(dihydrolipoyl)lysine + NAD+ <=> Enzyme N6-(lipoyl)lysine + NADH + H+ (R07618, EC 1.8.1.4). Catalysed by dihydrolipoyl dehydrogenase: Dacsa_3356.
  D-Glyceraldehyde 3-phosphate + Pyruvate <=> 1-Deoxy-D-xylulose 5-phosphate. Pyruvate + D-Glyceraldehyde 3-phosphate <=> 1-Deoxy-D-xylulose 5-phosphate + CO2 (R05636, EC 2.2.1.7). Catalysed by 1-deoxy-D-xylulose-5-phosphate synthase: Dacsa_3019.
  2-C-Methyl-D-erythritol 4-phosphate <=> 4-(Cytidine 5'-diphospho)-2-C-methyl-D-erythritol. 2-C-Methyl-D-erythritol 4-phosphate + CTP <=> 4-(Cytidine 5'-diphospho)-2-C-methyl-D-erythritol + Diphosphate (R05633, EC 2.7.7.60). Catalysed by 2-C-methyl-D-erythritol 4-phosphate cytidylyltransferase: Dacsa_3193.
  N-Acetyl-L-glutamate 5-semialdehyde <=> N-Acetylornithine. N-Acetylornithine + 2-Oxoglutarate <=> N-Acetyl-L-glutamate 5-semialdehyde + L-Glutamate (R02283, EC 2.6.1.11). Catalysed by acetylornithine/N-succinyldiaminopimelate aminotransferase: Dacsa_0803.
  Indoleglycerol phosphate <=> Indole. Indoleglycerol phosphate <=> Indole + D-Glyceraldehyde 3-phosphate (R02340, EC 4.2.1.20). Catalysed by tryptophan synthase alpha chain: Dacsa_2968; tryptophan synthase beta chain: Dacsa_1525.
  D-4'-Phosphopantothenate <=> (R)-4'-Phosphopantothenoyl-L-cysteine. CTP + D-4'-Phosphopantothenate + L-Cysteine <=> CMP + Diphosphate + (R)-4'-Phosphopantothenoyl-L-cysteine (R04231, EC 6.3.2.5). Catalysed by phosphopantothenoylcysteine decarboxylase / phosphopantothenate---cysteine ligase: Dacsa_1011.
  (R)-4'-Phosphopantothenoyl-L-cysteine <=> Pantetheine 4'-phosphate. (R)-4'-Phosphopantothenoyl-L-cysteine <=> Pantetheine 4'-phosphate + CO2 (R03269, EC 4.1.1.36). Catalysed by phosphopantothenoylcysteine decarboxylase / phosphopantothenate---cysteine ligase: Dacsa_1011.
  5-O-(1-Carboxyvinyl)-3-phosphoshikimate <=> Chorismate. 5-O-(1-Carboxyvinyl)-3-phosphoshikimate <=> Chorismate + Orthophosphate (R01714, EC 4.2.3.5). Catalysed by chorismate synthase: Dacsa_0054.
  Acetate <=> Acetyl-CoA. ATP + Acetate + CoA <=> AMP + Diphosphate + Acetyl-CoA (R00235, EC 6.2.1.1). Catalysed by acetyl-CoA synthetase: Dacsa_1008.
  2-Dehydro-3-deoxy-6-phospho-D-gluconate <=> D-Glyceraldehyde 3-phosphate + Pyruvate (R05605, EC 4.1.2.14). Catalysed by 2-dehydro-3-deoxyphosphogluconate aldolase / (4S)-4-hydroxy-2-oxoglutarate aldolase: Dacsa_1714.
  IMP <=> Inosine. IMP + H2O <=> Inosine + Orthophosphate (R01126, EC 3.1.3.5). Catalysed by 5'/3'-nucleotidase: Dacsa_0879, Dacsa_1827.
  AMP <=> Adenosine. AMP + H2O <=> Adenosine + Orthophosphate (R00183, EC 3.1.3.5). Catalysed by 5'/3'-nucleotidase: Dacsa_0879, Dacsa_1827.
  Thiamin monophosphate <=> Thiamine. Thiamin monophosphate + H2O <=> Thiamine + Orthophosphate (R02135, EC 3.1.3.100). Catalysed by ribosome biogenesis GTPase / thiamine phosphate phosphatase: Dacsa_0182.
  2-trans,6-trans-Farnesal <=> Farnesoic acid. 2-trans,6-trans-Farnesal + NAD+ + H2O <=> Farnesoic acid + NADH + H+ (R08146, EC 1.2.1.3). Catalysed by aldehyde dehydrogenase (NAD+): Dacsa_2552.
  L-Glutamine <=> Carbamoyl phosphate. 2 ATP + L-Glutamine + HCO3- + H2O <=> 2 ADP + Orthophosphate + L-Glutamate + Carbamoyl phosphate (R00575, EC 6.3.5.5). Catalysed by carbamoyl-phosphate synthase large subunit: Dacsa_0548.
  Amylose <=> Starch (R02110, EC 2.4.1.18). Catalysed by 1,4-alpha-glucan branching enzyme: Dacsa_0602, Dacsa_2360.
  dTMP <=> dTDP. ATP + dTMP <=> ADP + dTDP (R02094, EC 2.7.4.9). Catalysed by dTMP kinase: Dacsa_0909.
  Ammonia <=> L-Glutamine. ATP + L-Glutamate + Ammonia <=> ADP + Orthophosphate + L-Glutamine (R00253, EC 6.3.1.2). Catalysed by glutamine synthetase: Dacsa_1565.
  UDP-2,4-bis(acetamido)-2,4,6-trideoxy-beta-L-altropyranose <=> 2,4-Bis(acetamido)-2,4,6-trideoxy-beta-L-altropyranose. UDP-2,4-bis(acetamido)-2,4,6-trideoxy-beta-L-altropyranose + H2O <=> 2,4-Bis(acetamido)-2,4,6-trideoxy-beta-L-altropyranose + UDP (R09834, EC 3.6.1.57). Catalysed by UDP-2,4-diacetamido-2,4,6-trideoxy-beta-L-altropyranose hydrolase: Dacsa_2199.
  Indoleglycerol phosphate <=> L-Tryptophan. L-Serine + Indoleglycerol phosphate <=> L-Tryptophan + D-Glyceraldehyde 3-phosphate + H2O (R02722, EC 4.2.1.20). Catalysed by tryptophan synthase alpha chain: Dacsa_2968; tryptophan synthase beta chain: Dacsa_1525.
  O-Phospho-L-homoserine <=> L-Threonine. O-Phospho-L-homoserine + H2O <=> L-Threonine + Orthophosphate (R01466, EC 4.2.3.1). Catalysed by threonine synthase: Dacsa_0503, Dacsa_3217.
  Molybdopterin <=> Adenylated molybdopterin. ATP + Molybdopterin <=> Diphosphate + Adenylated molybdopterin (R09726, EC 2.7.7.75). Catalysed by molybdopterin adenylyltransferase: Dacsa_1691.
  3-Aminopropanal <=> beta-Alanine. 3-Aminopropanal + NAD+ + H2O <=> beta-Alanine + NADH + H+ (R00904, EC 1.2.1.3). Catalysed by aldehyde dehydrogenase (NAD+): Dacsa_2552.
  S-Adenosyl-L-methionine <=> S-Adenosyl-L-homocysteine. S-Adenosyl-L-methionine + DNA cytosine <=> S-Adenosyl-L-homocysteine + 5-Methylcytosine in DNA (R04858, EC 2.1.1.37). Catalysed by DNA (cytosine-5)-methyltransferase 1: Dacsa_1280, Dacsa_2016.
  IMP <=> N6-(1,2-Dicarboxyethyl)-AMP. GTP + IMP + L-Aspartate <=> GDP + Orthophosphate + N6-(1,2-Dicarboxyethyl)-AMP (R01135, EC 6.3.4.4). Catalysed by adenylosuccinate synthase: Dacsa_2700.
  UTP <=> CTP. ATP + UTP + Ammonia <=> ADP + Orthophosphate + CTP (R00571, EC 6.3.4.2). Catalysed by CTP synthase: Dacsa_3530.
  UTP <=> CTP. ATP + UTP + L-Glutamine + H2O <=> ADP + Orthophosphate + CTP + L-Glutamate (R00573, EC 6.3.4.2). Catalysed by CTP synthase: Dacsa_3530.
  1D-myo-Inositol 3-phosphate <=> myo-Inositol. 1D-myo-Inositol 3-phosphate + H2O <=> myo-Inositol + Orthophosphate (R01187, EC 3.1.3.25). Catalysed by myo-inositol-1(or 4)-monophosphatase: Dacsa_2745, Dacsa_3524.
  Agmatine <=> Putrescine. Agmatine + H2O <=> Putrescine + Urea (R01157, EC 3.5.3.11). Catalysed by agmatinase: Dacsa_2971, Dacsa_3549.
  N4-Acetylaminobutanal <=> 4-Acetamidobutanoate. N4-Acetylaminobutanal + NAD+ + H2O <=> 4-Acetamidobutanoate + NADH + H+ (R05050, EC 1.2.1.3). Catalysed by aldehyde dehydrogenase (NAD+): Dacsa_2552.
  3'-Phosphoadenylyl sulfate <=> Sulfite. Thioredoxin + 3'-Phosphoadenylyl sulfate <=> Thioredoxin disulfide + Sulfite + Adenosine 3',5'-bisphosphate (R02021, EC 1.8.4.8). Catalysed by phosphoadenosine phosphosulfate reductase: Dacsa_2435.
  (R)-2-Methylmalate <=> 2-Methylmaleate. (R)-2-Methylmalate <=> 2-Methylmaleate + H2O (R03896, EC 4.2.1.35). Catalysed by 3-isopropylmalate/(R)-2-methylmalate dehydratase large subunit: Dacsa_2153; 3-isopropylmalate/(R)-2-methylmalate dehydratase small subunit: Dacsa_2154.
  2-Methylmaleate <=> D-erythro-3-Methylmalate. 2-Methylmaleate + H2O <=> D-erythro-3-Methylmalate (R03898, EC 4.2.1.35). Catalysed by 3-isopropylmalate/(R)-2-methylmalate dehydratase large subunit: Dacsa_2153; 3-isopropylmalate/(R)-2-methylmalate dehydratase small subunit: Dacsa_2154.
  UDP-alpha-D-galactose <=> UDP-glucose. UDP-glucose <=> UDP-alpha-D-galactose (R00291, EC 5.1.3.2). Catalysed by UDP-glucose 4-epimerase: Dacsa_0170.
  1-Acyl-sn-glycerol 3-phosphate <=> Phosphatidate. Phosphatidate + CoA <=> 1-Acyl-sn-glycerol 3-phosphate + Acyl-CoA (R02241, EC 2.3.1.51). Catalysed by 1-acyl-sn-glycerol-3-phosphate acyltransferase: Dacsa_1271.
  2,5-Dioxopentanoate <=> 2-Oxoglutarate. 2,5-Dioxopentanoate + NADP+ + H2O <=> 2-Oxoglutarate + NADPH + H+ (R00264, EC 1.2.1.3). Catalysed by aldehyde dehydrogenase (NAD+): Dacsa_2552.
  GMP <=> Guanosine. GMP + H2O <=> Guanosine + Orthophosphate (R01227, EC 3.1.3.5). Catalysed by 5'/3'-nucleotidase: Dacsa_0879, Dacsa_1827.
  3-Phospho-D-glycerate <=> 3-Phosphonooxypyruvate. 3-Phospho-D-glycerate + NAD+ <=> 3-Phosphonooxypyruvate + NADH + H+ (R01513, EC 1.1.1.95). Catalysed by D-3-phosphoglycerate dehydrogenase / 2-oxoglutarate reductase: Dacsa_1878.
  Chorismate <=> Prephenate (R01715, EC 5.4.99.5). Catalysed by chorismate mutase: Dacsa_0968.
  Phosphatidate <=> CDP-diacylglycerol. CTP + Phosphatidate <=> Diphosphate + CDP-diacylglycerol (R01799, EC 2.7.7.41). Catalysed by phosphatidate cytidylyltransferase: Dacsa_2515.
  UDP-glucuronate <=> UDP-D-xylose. UDP-glucuronate <=> UDP-D-xylose + CO2 (R01384, EC 4.1.1.35). Catalysed by UDP-glucuronate decarboxylase: Dacsa_2258.
  UDP-glucose <=> UDP-6-sulfoquinovose. UDP-glucose + Sulfite <=> UDP-6-sulfoquinovose + H2O (R05775, EC 3.13.1.1). Catalysed by UDP-sulfoquinovose synthase: Dacsa_3130.
  UDP-N-acetyl-alpha-D-glucosamine <=> UDP-N-acetyl-D-mannosamine (R00420, EC 5.1.3.14). Catalysed by UDP-N-acetylglucosamine 2-epimerase (non-hydrolysing): Dacsa_0800.
  Ubiquinone + NADH + H+ => Ubiquinol + NAD+. Ubiquinone + NADH + H+ + 4 H+ <=> Ubiquinol + NAD+ + 4 H+ (R11945, EC 7.1.1.2). Catalysed by NAD(P)H-quinone oxidoreductase subunit 5: Dacsa_1761, Dacsa_3502; NAD(P)H-quinone oxidoreductase subunit H: Dacsa_1600.
  D-Ribose 5-phosphate <=> 5-Phospho-alpha-D-ribose 1-diphosphate. ATP + D-Ribose 5-phosphate <=> AMP + 5-Phospho-alpha-D-ribose 1-diphosphate (R01049, EC 2.7.6.1). Catalysed by ribose-phosphate pyrophosphokinase: Dacsa_1206.
  Plastoquinol + Oxidized plastocyanin => Plastoquinone + Reduced plastocyanin. Plastoquinol + 2 Oxidized plastocyanin + 2 H+ <=> Plastoquinone + 2 Reduced plastocyanin + 4 H+ (R03817, EC 7.1.1.6). Catalysed by cytochrome b6-f complex iron-sulfur subunit: Dacsa_0018, Dacsa_0527.
  2-Oxoadipate <=> Glutaryl-CoA. 2-Oxoadipate + CoA + NAD+ <=> Glutaryl-CoA + CO2 + NADH + H+ (R01933, EC 1.2.1.-). Catalysed by dihydrolipoyl dehydrogenase: Dacsa_3356.
  Octanoic acid <=> [Lipoyl-carrier protein E2]-N6-octanoyl-L-lysine. ATP + Octanoic acid + Lipoyl-carrier protein E2 <=> [Lipoyl-carrier protein E2]-N6-octanoyl-L-lysine + AMP + Diphosphate (R12429, EC 6.3.1.20). Catalysed by lipoate---protein ligase: Dacsa_0349.
  L-Glutamate <=> L-Glutamine. L-Glutamine + H2O <=> L-Glutamate + Ammonia (R00256, EC 3.5.1.2, 6.3.5.5). Catalysed by carbamoyl-phosphate synthase large subunit: Dacsa_0548; phosphoribosylformylglycinamidine synthase subunit PurQ / glutaminase: Dacsa_0453.
  Glyoxylate <=> Glycolate. Glycolate + Acceptor <=> Glyoxylate + Reduced acceptor (R00476, EC 1.1.99.14). Catalysed by glycolate dehydrogenase FAD-linked subunit: Dacsa_0055.
  Acetate <=> Acetyl adenylate. ATP + Acetate <=> Diphosphate + Acetyl adenylate (R00316, EC 6.2.1.1). Catalysed by acetyl-CoA synthetase: Dacsa_1008.
  Acetyl adenylate <=> Acetyl-CoA. Acetyl adenylate + CoA <=> AMP + Acetyl-CoA (R00236, EC 6.2.1.1). Catalysed by acetyl-CoA synthetase: Dacsa_1008.
  Acetaldehyde <=> Acetate. Acetaldehyde + NAD+ + H2O <=> Acetate + NADH + H+ (R00710, EC 1.2.1.3). Catalysed by aldehyde dehydrogenase (NAD+): Dacsa_2552.
  Pyruvate <=> Acetyl-CoA. Pyruvate + CoA + NAD+ <=> Acetyl-CoA + CO2 + NADH + H+ (R00209, EC 1.2.1.104). Catalysed by pyruvate dehydrogenase E1 component subunit alpha: Dacsa_1160; pyruvate dehydrogenase E1 component subunit beta: Dacsa_1250; dihydrolipoyl dehydrogenase: Dacsa_3356; pyruvate dehydrogenase E2 component (dihydrolipoyllysine-residue acetyltransferase): Dacsa_2317.
  Pyruvate <=> Acetyl-CoA. Acetyl-CoA + Formate <=> CoA + Pyruvate (R00212, EC 2.3.1.54). Catalysed by formate C-acetyltransferase: Dacsa_1750.
  Pyruvate <=> Mercaptopyruvate. Mercaptopyruvate + Thioredoxin <=> Hydrogen sulfide + Pyruvate + Thioredoxin disulfide (R03105, EC 2.8.1.2). Catalysed by thiosulfate/3-mercaptopyruvate sulfurtransferase: Dacsa_2711.
  L-Cysteine + [Enzyme]-cysteine <=> [Enzyme]-S-sulfanylcysteine. [Enzyme]-cysteine + L-Cysteine <=> [Enzyme]-S-sulfanylcysteine + L-Alanine (R07460, EC 2.8.1.7). Catalysed by cysteine desulfurase: Dacsa_2821, Dacsa_3448.
  Phosphoenolpyruvate <=> Pyruvate. Nucleoside triphosphate + Pyruvate <=> NDP + Phosphoenolpyruvate (R02320, EC 2.7.1.40). Catalysed by pyruvate kinase: Dacsa_1965.
  Oxaloacetate <=> L-Aspartate. L-Aspartate + H2O + Oxygen <=> Oxaloacetate + Ammonia + Hydrogen peroxide (R00357, EC 1.4.3.16). Catalysed by L-aspartate oxidase: Dacsa_3146.
  2-Oxoglutarate <=> Succinyl-CoA. 2-Oxoglutarate + CoA + NAD+ <=> Succinyl-CoA + CO2 + NADH + H+ (R08549, EC 1.2.1.105). Catalysed by dihydrolipoyl dehydrogenase: Dacsa_3356.
  D-Glutamate <=> D-Glutamine. D-Glutamine + H2O <=> D-Glutamate + Ammonia (R01579, EC 3.5.1.2). Catalysed by phosphoribosylformylglycinamidine synthase subunit PurQ / glutaminase: Dacsa_0453.
  (S)-Methylmalonate semialdehyde <=> Methylmalonate. (S)-Methylmalonate semialdehyde + NAD+ + H2O <=> Methylmalonate + NADH + H+ (R03869, EC 1.2.1.3). Catalysed by aldehyde dehydrogenase (NAD+): Dacsa_2552.
  GTP <=> Guanosine 3'-diphosphate 5'-triphosphate. ATP + GTP <=> AMP + Guanosine 3'-diphosphate 5'-triphosphate (R00429, EC 2.7.6.5). Catalysed by GTP diphosphokinase / guanosine-3',5'-bis(diphosphate) 3'-diphosphatase: Dacsa_1168.
  Guanosine 3',5'-bis(diphosphate) <=> GDP. Guanosine 3',5'-bis(diphosphate) + H2O <=> GDP + Diphosphate (R00336, EC 3.1.7.2). Catalysed by GTP diphosphokinase / guanosine-3',5'-bis(diphosphate) 3'-diphosphatase: Dacsa_1168.
  GDP <=> GTP. GTP + Pyruvate <=> GDP + Phosphoenolpyruvate (R00430, EC 2.7.1.40). Catalysed by pyruvate kinase: Dacsa_1965.
  Xanthosine 5'-phosphate <=> Xanthosine. Xanthosine 5'-phosphate + H2O <=> Xanthosine + Orthophosphate (R02719, EC 3.1.3.5). Catalysed by 5'/3'-nucleotidase: Dacsa_0879, Dacsa_1827.
  GTP <=> dGTP. dGTP + Thioredoxin disulfide + H2O <=> GTP + Thioredoxin (R02020, EC 1.17.4.2). Catalysed by ribonucleotide reductase, class II: Dacsa_2534.
  Deoxyguanosine <=> dGMP. dGMP + H2O <=> Deoxyguanosine + Orthophosphate (R01968, EC 3.1.3.5). Catalysed by 5'/3'-nucleotidase: Dacsa_0879, Dacsa_1827.
  Thiosulfate <=> Sulfite. Thiosulfate + Cyanide ion <=> Sulfite + Thiocyanate (R01931, EC 2.8.1.1). Catalysed by thiosulfate/3-mercaptopyruvate sulfurtransferase: Dacsa_2711.
  AMP <=> Adenine. AMP + Diphosphate <=> Adenine + 5-Phospho-alpha-D-ribose 1-diphosphate (R00190, EC 2.4.2.7). Catalysed by adenine phosphoribosyltransferase: Dacsa_1068.
  3',5'-Cyclic AMP <=> AMP. 3',5'-Cyclic AMP + H2O <=> AMP (R00191, EC 3.1.4.53). Catalysed by 3',5'-cyclic-AMP phosphodiesterase: Dacsa_0802.
  ATP <=> dATP. dATP + Thioredoxin disulfide + H2O <=> ATP + Thioredoxin (R02014, EC 1.17.4.2). Catalysed by ribonucleotide reductase, class II: Dacsa_2534.
  dATP <=> dADP. dATP + Pyruvate <=> dADP + Phosphoenolpyruvate (R01138, EC 2.7.1.40). Catalysed by pyruvate kinase: Dacsa_1965.
  dAMP <=> Deoxyadenosine. dAMP + H2O <=> Deoxyadenosine + Orthophosphate (R02088, EC 3.1.3.5). Catalysed by 5'/3'-nucleotidase: Dacsa_0879, Dacsa_1827.
